Metabolic pathways - Shewanella pealeana (part 4 of 9)
KEGG pathway spl01100
Organism: Shewanella pealeana (Prokaryotes > Bacteria > other Gammaproteobacteria > Shewanella)
The steps and any description are KEGG's general ones. This genome's genes are matched to them by orthology.

CMP-KDO biosynthesis, ribulose-5P => CMP-KDO (module M00063, complete in this genome):
1) D-Ribulose 5-phosphate <=> D-Arabinose 5-phosphate. D-Arabinose 5-phosphate <=> D-Ribulose 5-phosphate (R01530, EC 5.3.1.13). Catalysed by arabinose-5-phosphate isomerase: Spea_3611.
2) D-Arabinose 5-phosphate <=> 3-Deoxy-D-manno-octulosonate 8-phosphate. 3-Deoxy-D-manno-octulosonate 8-phosphate + Orthophosphate <=> Phosphoenolpyruvate + D-Arabinose 5-phosphate + H2O (R03254, EC 2.5.1.55). Catalysed by 2-dehydro-3-deoxyphosphooctonate aldolase (KDO 8-P synthase): Spea_3121.
3) 3-Deoxy-D-manno-octulosonate 8-phosphate <=> 3-Deoxy-D-manno-octulosonate. 3-Deoxy-D-manno-octulosonate 8-phosphate + H2O <=> 3-Deoxy-D-manno-octulosonate + Orthophosphate (R03350, EC 3.1.3.45). Catalysed by 3-deoxy-D-manno-octulosonate 8-phosphate phosphatase (KDO 8-P phosphatase): Spea_3612.
4) 3-Deoxy-D-manno-octulosonate <=> CMP-3-deoxy-D-manno-octulosonate. CTP + 3-Deoxy-D-manno-octulosonate <=> Diphosphate + CMP-3-deoxy-D-manno-octulosonate (R03351, EC 2.7.7.38). Catalysed by 3-deoxy-manno-octulosonate cytidylyltransferase (CMP-KDO synthetase): Spea_1985.

C1-unit interconversion, prokaryotes (module M00140, complete in this genome):
1) Tetrahydrofolate <=> 5,10-Methylenetetrahydrofolate. 5,10-Methylenetetrahydrofolate + Glycine + H2O <=> Tetrahydrofolate + L-Serine (R00945, EC 2.1.2.1). Catalysed by glycine hydroxymethyltransferase: Spea_1160.
2) 5,10-Methylenetetrahydrofolate <=> 5,10-Methenyltetrahydrofolate. 5,10-Methylenetetrahydrofolate + NADP+ <=> 5,10-Methenyltetrahydrofolate + NADPH (R01220, EC 1.5.1.5). Catalysed by methylenetetrahydrofolate dehydrogenase (NADP+) / methenyltetrahydrofolate cyclohydrolase: Spea_2683.
3) 5,10-Methenyltetrahydrofolate <=> 10-Formyltetrahydrofolate. 5,10-Methenyltetrahydrofolate + H2O <=> 10-Formyltetrahydrofolate + H+ (R01655, EC 3.5.4.9). Catalysed by methylenetetrahydrofolate dehydrogenase (NADP+) / methenyltetrahydrofolate cyclohydrolase: Spea_2683.
4) 10-Formyltetrahydrofolate <=> Tetrahydrofolate. Tetrahydrofolate + Formate + ATP <=> ADP + Orthophosphate + 10-Formyltetrahydrofolate (R00943, EC 6.3.4.3). Catalysed by formate--tetrahydrofolate ligase: Spea_3720.

Histidine degradation, histidine => N-formiminoglutamate => glutamate (module M00045, complete in this genome):
1) L-Histidine <=> Urocanate. L-Histidine <=> Urocanate + Ammonia (R01168, EC 4.3.1.3). Catalysed by histidine ammonia-lyase: Spea_0338, Spea_3369, Spea_3575, Spea_3894, Spea_4168.
2) Urocanate <=> 4-Imidazolone-5-propanoate. 4-Imidazolone-5-propanoate <=> Urocanate + H2O (R02914, EC 4.2.1.49). Catalysed by urocanate hydratase: Spea_4169.
3) 4-Imidazolone-5-propanoate <=> N-Formimino-L-glutamate. 4-Imidazolone-5-propanoate + H2O <=> N-Formimino-L-glutamate (R02288, EC 3.5.2.7). Catalysed by imidazolonepropionase: Spea_4171.
4) N-Formimino-L-glutamate <=> N-Formyl-L-glutamate. Reaction R02286. No gene is listed for this step.
5) N-Formyl-L-glutamate <=> L-Glutamate. Reaction R00525. No gene is listed for this step.
Alternative to steps 4-5: N-Formimino-L-glutamate <=> L-Glutamate. N-Formimino-L-glutamate + H2O <=> L-Glutamate + Formamide (R02285, EC 3.5.3.8). Catalysed by formiminoglutamase: Spea_3791.

Entner-Doudoroff pathway, glucose-6P => glyceraldehyde-3P + pyruvate (module M00008, complete in this genome):
1) beta-D-Glucose 6-phosphate <=> D-Glucono-1,5-lactone 6-phosphate. Reaction R02736 (Spea_2335), as in step 1 of module M00004.
2) D-Glucono-1,5-lactone 6-phosphate <=> 6-Phospho-D-gluconate. Reaction R02035 (Spea_2334), as in step 2 of module M00004.
3) 6-Phospho-D-gluconate <=> 2-Dehydro-3-deoxy-6-phospho-D-gluconate. 6-Phospho-D-gluconate <=> 2-Dehydro-3-deoxy-6-phospho-D-gluconate + H2O (R02036, EC 4.2.1.12). Catalysed by phosphogluconate dehydratase: Spea_2333.
4) 2-Dehydro-3-deoxy-6-phospho-D-gluconate <=> D-Glyceraldehyde 3-phosphate + Pyruvate (R05605, EC 4.1.2.14). Catalysed by 2-dehydro-3-deoxyphosphogluconate aldolase / (4S)-4-hydroxy-2-oxoglutarate aldolase: Spea_2332.

Assimilatory sulfate reduction, sulfate => H2S (module M00176, complete in this genome):
1) Sulfate <=> Adenylyl sulfate. ATP + Sulfate <=> Diphosphate + Adenylyl sulfate (R00529, EC 2.7.7.4). Catalysed by sulfate adenylyltransferase subunit 1: Spea_0664; sulfate adenylyltransferase subunit 2: Spea_0663.
2) Adenylyl sulfate <=> 3'-Phosphoadenylyl sulfate. ATP + Adenylyl sulfate <=> ADP + 3'-Phosphoadenylyl sulfate (R00509, EC 2.7.1.25). Catalysed by adenylylsulfate kinase: Spea_0666.
3) 3'-Phosphoadenylyl sulfate <=> Sulfite. Thioredoxin + 3'-Phosphoadenylyl sulfate <=> Thioredoxin disulfide + Sulfite + Adenosine 3',5'-bisphosphate (R02021, EC 1.8.4.8). Catalysed by phosphoadenosine phosphosulfate reductase: Spea_0655.
4) Sulfite <=> Hydrogen sulfide. Hydrogen sulfide + 3 NADP+ + 3 H2O <=> Sulfite + 3 NADPH + 3 H+ (R00858, EC 1.8.1.2). Catalysed by sulfite reductase (NADPH) flavoprotein alpha-component: Spea_0653; sulfite reductase (NADPH) hemoprotein beta-component: Spea_0654.

Glycine cleavage system (module M00621, complete in this genome):
1) Glycine + Lipoylprotein <=> [Protein]-S8-aminomethyldihydrolipoyllysine + CO2 (R03425, EC 1.4.4.2). Catalysed by glycine cleavage system P protein (glycine dehydrogenase): Spea_3301.
2) [Protein]-S8-aminomethyldihydrolipoyllysine + Tetrahydrofolate <=> Dihydrolipoylprotein + 5,10-Methylenetetrahydrofolate + Ammonia (R04125, EC 2.1.2.10). Catalysed by glycine cleavage system T protein (aminomethyltransferase): Spea_3303.
3) Dihydrolipoylprotein <=> Lipoylprotein. Dihydrolipoylprotein + NAD+ <=> Lipoylprotein + NADH + H+ (R03815, EC 1.8.1.4). Catalysed by dihydrolipoyl dehydrogenase: Spea_0421.
4) From the substrate of step 2: Glycine + Tetrahydrofolate <=> Ammonia + 5,10-Methylenetetrahydrofolate. Glycine + Tetrahydrofolate + NAD+ <=> 5,10-Methylenetetrahydrofolate + Ammonia + CO2 + NADH + H+ (R01221, EC 1.4.1.27). Catalysed by glycine cleavage system P protein (glycine dehydrogenase): Spea_3301; dihydrolipoyl dehydrogenase: Spea_0421; glycine cleavage system T protein (aminomethyltransferase): Spea_3303; glycine cleavage system H protein: Spea_3302.

Galactose degradation, Leloir pathway, galactose => alpha-D-glucose-1P (module M00632, complete in this genome):
1) D-Galactose <=> alpha-D-Galactose (R10619, EC 5.1.3.3). Catalysed by aldose 1-epimerase: Spea_0576.
2) alpha-D-Galactose <=> alpha-D-Galactose 1-phosphate. ATP + alpha-D-Galactose <=> ADP + alpha-D-Galactose 1-phosphate (R01092, EC 2.7.1.6). Catalysed by galactokinase: Spea_0577, Spea_1632.
3) alpha-D-Galactose 1-phosphate + UDP-glucose <=> UDP-alpha-D-galactose + D-Glucose 1-phosphate. UDP-glucose + alpha-D-Galactose 1-phosphate <=> D-Glucose 1-phosphate + UDP-alpha-D-galactose (R00955, EC 2.7.7.12). Catalysed by UDPglucose--hexose-1-phosphate uridylyltransferase: Spea_1631.
4) UDP-alpha-D-galactose <=> UDP-glucose. UDP-glucose <=> UDP-alpha-D-galactose (R00291, EC 5.1.3.2). Catalysed by UDP-glucose 4-epimerase: Spea_1446.

Dissimilatory nitrate reduction, nitrate => ammonia (module M00530, complete in this genome):
1) Nitrate <=> Nitrite. Nitrite + Acceptor + H2O <=> Nitrate + Reduced acceptor (R00798, EC 1.7.99.-). Catalysed by assimilatory nitrate reductase catalytic subunit: Spea_1807; nitrate reductase (cytochrome): Spea_0623, Spea_2427; nitrate reductase (cytochrome), electron transfer subunit: Spea_0620, Spea_2426. Alternatively: 2 Ferrocytochrome + Nitrate <=> 2 Ferricytochrome + Nitrite + H2O (R03071, EC 1.9.6.1). Catalysed by nitrate reductase (cytochrome): Spea_0623, Spea_2427.
2) Nitrite <=> Ammonia. Ammonia + 3 NAD+ + 2 H2O <=> Nitrite + 3 NADH + 3 H+ (R00787, EC 1.7.1.15). Catalysed by nitrite reductase (NADH) large subunit: Spea_1811; nitrite reductase (NADH) small subunit: Spea_1812. Alternatively: Ammonia + 2 H2O + 6 Ferricytochrome c <=> Nitrite + 6 Ferrocytochrome c + 6 H+ (R05712, EC 1.7.2.2). Catalysed by nitrite reductase (cytochrome c-552): Nitrite reductase (cytochrome (Spea_0831), Nitrite reductase (cytochrome (Spea_1228), Nitrite reductase (cytochrome (Spea_2812).

Leucine biosynthesis, 2-oxoisovalerate => 2-oxoisocaproate (module M00432, complete in this genome):
1) 3-Methyl-2-oxobutanoic acid + Acetyl-CoA <=> alpha-Isopropylmalate. alpha-Isopropylmalate + CoA <=> Acetyl-CoA + 3-Methyl-2-oxobutanoic acid + H2O (R01213, EC 2.3.3.13). Catalysed by 2-isopropylmalate synthase: Spea_3828.
2) alpha-Isopropylmalate => (2R,3S)-3-Isopropylmalate. alpha-Isopropylmalate <=> 2-Isopropylmaleate + H2O (R03968, EC 4.2.1.33). Catalysed by 3-isopropylmalate/(R)-2-methylmalate dehydratase large subunit: Spea_3826; 3-isopropylmalate/(R)-2-methylmalate dehydratase small subunit: Spea_3825. Then: (2R,3S)-3-Isopropylmalate <=> 2-Isopropylmaleate + H2O (R04001, EC 4.2.1.33). Catalysed by 3-isopropylmalate/(R)-2-methylmalate dehydratase large subunit: Spea_3826; 3-isopropylmalate/(R)-2-methylmalate dehydratase small subunit: Spea_3825.
3) (2R,3S)-3-Isopropylmalate <=> 4-Methyl-2-oxopentanoate. (2R,3S)-3-Isopropylmalate + NAD+ <=> (2S)-2-Isopropyl-3-oxosuccinate + NADH + H+ (R04426, EC 1.1.1.85). Catalysed by 3-isopropylmalate dehydrogenase: Spea_3827. Then: 4-Methyl-2-oxopentanoate + CO2 <=> (2S)-2-Isopropyl-3-oxosuccinate (R01652). Non-enzymatic.

dTDP-L-Rha biosynthesis, Glc-1P => dTDP-L-Rha (module M00793, complete in this genome):
1) D-Glucose 1-phosphate <=> dTDP-glucose. dTTP + D-Glucose 1-phosphate <=> Diphosphate + dTDP-glucose (R02328, EC 2.7.7.24). Catalysed by glucose-1-phosphate thymidylyltransferase: Spea_1399.
2) dTDP-glucose <=> dTDP-4-oxo-6-deoxy-D-glucose. dTDP-glucose <=> dTDP-4-oxo-6-deoxy-D-glucose + H2O (R06513, EC 4.2.1.46). Catalysed by dTDP-glucose 4,6-dehydratase: Spea_1398.
3) dTDP-4-oxo-6-deoxy-D-glucose <=> dTDP-4-dehydro-beta-L-rhamnose (R06514, EC 5.1.3.13). Catalysed by dTDP-4-dehydrorhamnose 3,5-epimerase: Spea_1420.
4) dTDP-4-dehydro-beta-L-rhamnose <=> dTDP-L-rhamnose. dTDP-L-rhamnose + NADP+ <=> dTDP-4-dehydro-beta-L-rhamnose + NADPH + H+ (R02777, EC 1.1.1.133). Catalysed by dTDP-4-dehydrorhamnose reductase: Spea_1437.

Lipoic acid biosynthesis, plants and bacteria, octanoyl-ACP => dihydrolipoyl-E2/H (module M00881, complete in this genome):
1) Octanoyl-[acp] <=> [Lipoyl-carrier protein E2]-N6-octanoyl-L-lysine. Octanoyl-[acp] + Lipoyl-carrier protein E2 <=> [Lipoyl-carrier protein E2]-N6-octanoyl-L-lysine + Acyl-carrier protein (R12427, EC 2.3.1.181). Catalysed by lipoyl(octanoyl) transferase: Spea_3155.
2) [Lipoyl-carrier protein E2]-N6-octanoyl-L-lysine <=> Enzyme N6-(dihydrolipoyl)lysine. [Lipoyl-carrier protein E2]-N6-octanoyl-L-lysine + [Fe-S] cluster scaffold protein carrying a [4Fe-4S]2+ cluster + 2 S-Adenosyl-L-methionine + 2 Reduced [2Fe-2S] ferredoxin + 8 H+ <=> Enzyme N6-(dihydrolipoyl)lysine + [Fe-S] cluster scaffold protein + 2 Hydrogen sulfide + 4 Fe2+ + 2 L-Methionine + 2 5'-Deoxyadenosine + 2 Oxidized [2Fe-2S] ferredoxin (R12423, EC 2.8.1.8). Catalysed by lipoyl synthase: Spea_3156.
3) From the substrate of step 1: Octanoyl-[acp] <=> [Glycine cleavage system H]-N6-octanoyl-L-lysine. Octanoyl-[acp] + Glycine cleavage system H <=> [Glycine cleavage system H]-N6-octanoyl-L-lysine + Acyl-carrier protein (R12428, EC 2.3.1.181). Catalysed by lipoyl(octanoyl) transferase: Spea_3155.
4) [Glycine cleavage system H]-N6-octanoyl-L-lysine <=> Dihydrolipoylprotein. [Glycine cleavage system H]-N6-octanoyl-L-lysine + [Fe-S] cluster scaffold protein carrying a [4Fe-4S]2+ cluster + 2 S-Adenosyl-L-methionine + 2 Reduced [2Fe-2S] ferredoxin + 8 H+ <=> Dihydrolipoylprotein + [Fe-S] cluster scaffold protein + 2 Hydrogen sulfide + 4 Fe2+ + 2 L-Methionine + 2 5'-Deoxyadenosine + 2 Oxidized [2Fe-2S] ferredoxin (R12424, EC 2.8.1.8). Catalysed by lipoyl synthase: Spea_3156.

Hydroxyproline degradation, trans-4-hydroxy-L-proline => 2-oxoglutarate (module M00948, complete in this genome):
1) Hydroxyproline <=> cis-4-Hydroxy-D-proline (R03296, EC 5.1.1.8). Catalysed by 4-hydroxyproline epimerase: Spea_1703.
2) cis-4-Hydroxy-D-proline <=> 1-Pyrroline-4-hydroxy-2-carboxylate. cis-4-Hydroxy-D-proline + Acceptor <=> 1-Pyrroline-4-hydroxy-2-carboxylate + Reduced acceptor (R11428, EC 1.5.99.-). Catalysed by D-hydroxyproline dehydrogenase: Spea_1706.
3) 1-Pyrroline-4-hydroxy-2-carboxylate <=> 2,5-Dioxopentanoate. 1-Pyrroline-4-hydroxy-2-carboxylate + H2O <=> 2,5-Dioxopentanoate + Ammonia (R02280, EC 3.5.4.22). Catalysed by 1-pyrroline-4-hydroxy-2-carboxylate deaminase: Spea_1655, Spea_1704.
4) 2,5-Dioxopentanoate <=> 2-Oxoglutarate. 2,5-Dioxopentanoate + NADP+ + H2O <=> 2-Oxoglutarate + NADPH + H+ (R00264, EC 1.2.1.26). Catalysed by 2,5-dioxopentanoate dehydrogenase: Spea_1702.

UDP-MurNAc biosynthesis, anhMurNAc => UDP-MurNAc (module M00996, complete in this genome):
1) 1,6-Anhydro-N-acetyl-beta-muramate <=> N-Acetylmuramic acid 6-phosphate. ATP + 1,6-Anhydro-N-acetyl-beta-muramate + H2O <=> ADP + N-Acetylmuramic acid 6-phosphate (R12755, EC 2.7.1.170). Catalysed by anhydro-N-acetylmuramic acid kinase: Spea_0993.
2) N-Acetylmuramic acid 6-phosphate <=> N-Acetylmuramate. N-Acetylmuramic acid 6-phosphate + H2O <=> N-Acetylmuramate + Orthophosphate (R11785, EC 3.1.3.105). Catalysed by N-acetyl-D-muramate 6-phosphate phosphatase: Spea_2065.
3) N-Acetylmuramate <=> N-Acetylmuramic acid alpha-1-phosphate. N-Acetylmuramate + ATP <=> N-Acetylmuramic acid alpha-1-phosphate + ADP (R11024, EC 2.7.1.221). Catalysed by N-acetylmuramate 1-kinase: Spea_0866.
4) N-Acetylmuramic acid alpha-1-phosphate <=> UDP-N-acetylmuramate. N-Acetylmuramic acid alpha-1-phosphate + UTP <=> UDP-N-acetylmuramate + Diphosphate (R11025, EC 2.7.7.99). Catalysed by N-acetyl-alpha-D-muramate 1-phosphate uridylyltransferase: Spea_0867.

Serine biosynthesis, glycerate-3P => serine (module M00020, complete in this genome):
1) 3-Phospho-D-glycerate <=> 3-Phosphonooxypyruvate. 3-Phospho-D-glycerate + NAD+ <=> 3-Phosphonooxypyruvate + NADH + H+ (R01513, EC 1.1.1.95). Catalysed by D-3-phosphoglycerate dehydrogenase / 2-oxoglutarate reductase: Spea_0631.
2) 3-Phosphonooxypyruvate <=> O-Phospho-L-serine. O-Phospho-L-serine + 2-Oxoglutarate <=> 3-Phosphonooxypyruvate + L-Glutamate (R04173, EC 2.6.1.52). Catalysed by phosphoserine aminotransferase: Spea_2069.
3) O-Phospho-L-serine <=> L-Serine. O-Phospho-L-serine + H2O <=> L-Serine + Orthophosphate (R00582, EC 3.1.3.3). Catalysed by phosphoserine phosphatase: Spea_3043.

Phenylalanine biosynthesis, chorismate => phenylpyruvate => phenylalanine (module M00024, complete in this genome):
1) Chorismate <=> Prephenate (R01715, EC 5.4.99.5). Catalysed by chorismate mutase / prephenate dehydratase: Spea_1059; chorismate mutase / prephenate dehydrogenase: Spea_1054.
2) Prephenate <=> Phenylpyruvate. Prephenate <=> Phenylpyruvate + H2O + CO2 (R01373, EC 4.2.1.51). Catalysed by chorismate mutase / prephenate dehydratase: Spea_1059.
3) Phenylpyruvate <=> L-Phenylalanine. L-Phenylalanine + 2-Oxoglutarate <=> Phenylpyruvate + L-Glutamate (R00694, EC 2.6.1.1, 2.6.1.57, 2.6.1.9). Catalysed by aspartate aminotransferase: Spea_2070; histidinol-phosphate aminotransferase: Spea_2458, Spea_3654; aromatic-amino-acid transaminase: Spea_2228.

Proline biosynthesis, glutamate => proline (module M00015, complete in this genome):
1) L-Glutamate <=> L-Glutamyl 5-phosphate. ATP + L-Glutamate <=> ADP + L-Glutamyl 5-phosphate (R00239, EC 2.7.2.11). Catalysed by glutamate 5-kinase: Spea_3085.
2) L-Glutamyl 5-phosphate <=> L-Glutamate 5-semialdehyde. L-Glutamate 5-semialdehyde + Orthophosphate + NADP+ <=> L-Glutamyl 5-phosphate + NADPH + H+ (R03313, EC 1.2.1.41). Catalysed by glutamate-5-semialdehyde dehydrogenase: Spea_3084.
3) L-Glutamate 5-semialdehyde <=> (S)-1-Pyrroline-5-carboxylate. L-Glutamate 5-semialdehyde <=> (S)-1-Pyrroline-5-carboxylate + H2O (R03314). Non-enzymatic.
4) (S)-1-Pyrroline-5-carboxylate <=> L-Proline. L-Proline + NADP+ <=> (S)-1-Pyrroline-5-carboxylate + NADPH + H+ (R01251, EC 1.5.1.2). Catalysed by pyrroline-5-carboxylate reductase: Spea_1126.

Betaine biosynthesis, choline => betaine (module M00555, complete in this genome):
1) Choline <=> Betaine aldehyde. Choline + Acceptor <=> Betaine aldehyde + Reduced acceptor (R01025, EC 1.1.99.1). Catalysed by choline dehydrogenase: Spea_1007.
2) Betaine aldehyde <=> Betaine. Betaine aldehyde + NAD+ + H2O <=> Betaine + NADH + 2 H+ (R02565, EC 1.2.1.8). Catalysed by betaine-aldehyde dehydrogenase: Spea_1008. Alternatively: Betaine aldehyde + NADP+ + H2O <=> Betaine + NADPH + 2 H+ (R02566, EC 1.2.1.8). Catalysed by betaine-aldehyde dehydrogenase: Spea_1008.

Phosphatidylethanolamine (PE) biosynthesis, PA => PS => PE (module M00093, complete in this genome):
1) Phosphatidate <=> CDP-diacylglycerol. CTP + Phosphatidate <=> Diphosphate + CDP-diacylglycerol (R01799, EC 2.7.7.41). Catalysed by phosphatidate cytidylyltransferase: Spea_2880.
2) CDP-diacylglycerol <=> Phosphatidylserine. CDP-diacylglycerol + L-Serine <=> CMP + Phosphatidylserine (R01800, EC 2.7.8.8). Catalysed by CDP-diacylglycerol---serine O-phosphatidyltransferase: Spea_2085.
3) Phosphatidylserine <=> Phosphatidylethanolamine. Phosphatidylserine <=> Phosphatidylethanolamine + CO2 (R02055, EC 4.1.1.65). Catalysed by phosphatidylserine decarboxylase: Spea_3549.

Arginine biosynthesis, ornithine => arginine (module M00844, complete in this genome):
1) Carbamoyl phosphate + L-Ornithine <=> L-Citrulline. Carbamoyl phosphate + L-Ornithine <=> Orthophosphate + L-Citrulline (R01398, EC 2.1.3.3). Catalysed by ornithine carbamoyltransferase: Spea_0229.
2) L-Citrulline + L-Aspartate <=> N-(L-Arginino)succinate. ATP + L-Citrulline + L-Aspartate <=> AMP + Diphosphate + N-(L-Arginino)succinate (R01954, EC 6.3.4.5). Catalysed by argininosuccinate synthase: Spea_0230.
3) N-(L-Arginino)succinate <=> L-Arginine + Fumarate. N-(L-Arginino)succinate <=> Fumarate + L-Arginine (R01086, EC 4.3.2.1). Catalysed by argininosuccinate lyase: Spea_0231.

Cysteine biosynthesis, serine => cysteine (module M00021, complete in this genome):
1) L-Serine <=> O-Acetyl-L-serine. L-Serine + Acetyl-CoA <=> O-Acetyl-L-serine + CoA (R00586, EC 2.3.1.30). Catalysed by serine O-acetyltransferase: Spea_1486.
2) O-Acetyl-L-serine + Hydrogen sulfide <=> L-Cysteine. O-Acetyl-L-serine + Hydrogen sulfide <=> L-Cysteine + Acetate (R00897, EC 2.5.1.47). Catalysed by cysteine synthase: Spea_1682, Spea_2347, Spea_3653.

Glutathione biosynthesis, glutamate => glutathione (module M00118, complete in this genome):
1) L-Glutamate <=> gamma-L-Glutamyl-L-cysteine. ATP + L-Glutamate + L-Cysteine <=> ADP + Orthophosphate + gamma-L-Glutamyl-L-cysteine (R00894, EC 6.3.2.2). Catalysed by glutamate---cysteine ligase: Spea_1208.
2) gamma-L-Glutamyl-L-cysteine <=> Glutathione. ATP + gamma-L-Glutamyl-L-cysteine + Glycine <=> ADP + Orthophosphate + Glutathione (R00497, EC 6.3.2.3). Catalysed by glutathione synthase: Spea_0599, Spea_3221; glutathione synthase: Spea_2295.

Phosphate acetyltransferase-acetate kinase pathway, acetyl-CoA => acetate (module M00579, complete in this genome):
1) Acetyl-CoA <=> Acetyl phosphate. Acetyl-CoA + Orthophosphate <=> CoA + Acetyl phosphate (R00230, EC 2.3.1.8). Catalysed by phosphate acetyltransferase: Spea_1668.
2) Acetyl phosphate <=> Acetate. ATP + Acetate <=> ADP + Acetyl phosphate (R00315, EC 2.7.2.1). Catalysed by acetate kinase: Spea_1669.

Proline degradation, proline => glutamate (module M00970, complete in this genome):
1) L-Proline <=> (S)-1-Pyrroline-5-carboxylate. L-Proline + Quinone <=> (S)-1-Pyrroline-5-carboxylate + Hydroquinone (R01253, EC 1.5.5.2). Catalysed by RHH-type transcriptional regulator, proline utilization regulon repressor / proline dehydrogenase / delta 1-pyrroline-5-carboxylate dehydrogenase: Spea_3490.
2) (S)-1-Pyrroline-5-carboxylate <=> L-Glutamate 5-semialdehyde. L-Glutamate 5-semialdehyde <=> (S)-1-Pyrroline-5-carboxylate + H2O (R03314). Non-enzymatic.
3) L-Glutamate 5-semialdehyde <=> L-Glutamate. L-Glutamate 5-semialdehyde + NADP+ + H2O <=> L-Glutamate + NADPH + H+ (R13148, EC 1.2.1.88). Catalysed by RHH-type transcriptional regulator, proline utilization regulon repressor / proline dehydrogenase / delta 1-pyrroline-5-carboxylate dehydrogenase: Spea_3490.

UDP-GlcA/GalA biosynthesis, UDP-Glc => UDP-GlcA => UDP-GalA (module M00999, complete in this genome):
1) UDP-glucose <=> UDP-glucuronate. UDP-glucose + H2O + 2 NAD+ <=> UDP-glucuronate + 2 NADH + 2 H+ (R00286, EC 1.1.1.22). Catalysed by UDPglucose 6-dehydrogenase: Spea_1418.
2) UDP-glucuronate <=> UDP-D-galacturonate (R01385, EC 5.1.3.6). Catalysed by UDP-glucuronate 4-epimerase: Spea_1419.

Reductive pentose phosphate cycle (Calvin cycle) (module M00165, partly present):
1) CO2 + D-Ribulose 1,5-bisphosphate <=> 3-Phospho-D-glycerate. Reaction R00024. No gene is listed for this step.
2) 3-Phospho-D-glycerate <=> 3-Phospho-D-glyceroyl phosphate. Reaction R01512 (Spea_0790), as in step 4 of module M00003.
3) 3-Phospho-D-glyceroyl phosphate <=> D-Glyceraldehyde 3-phosphate. Reaction R01061 (Spea_2104, Spea_2106), as in step 5 of module M00003.
4) D-Glyceraldehyde 3-phosphate <=> Glycerone phosphate. Reaction R01015 (Spea_3064), as in step 6 of module M00003.
5) D-Glyceraldehyde 3-phosphate + Glycerone phosphate <=> D-Fructose 1,6-bisphosphate. Reaction R01068 (Spea_0791), as in step 7 of module M00003.
6) D-Fructose 1,6-bisphosphate <=> D-Fructose 6-phosphate. Reaction R00762 (Spea_0731), as in step 8 of module M00003.
7) D-Fructose 6-phosphate + D-Glyceraldehyde 3-phosphate <=> D-Erythrose 4-phosphate + D-Xylulose 5-phosphate. Reaction R01067 (Spea_0788), as in step 8 of module M00004.
8) D-Erythrose 4-phosphate + Glycerone phosphate <=> Sedoheptulose 1,7-bisphosphate. Sedoheptulose 1,7-bisphosphate <=> Glycerone phosphate + D-Erythrose 4-phosphate (R01829, EC 4.1.2.13). Catalysed by fructose-bisphosphate aldolase, class II: Spea_0791.
9) From the product of step 7: D-Erythrose 4-phosphate + D-Fructose 6-phosphate <=> Sedoheptulose 7-phosphate + D-Glyceraldehyde 3-phosphate. Reaction R08575 (Spea_1074), as in step 7 of module M00004.
10) From the product of step 8: Sedoheptulose 1,7-bisphosphate <=> Sedoheptulose 7-phosphate. Reaction R01845. No gene is listed for this step.
11) Sedoheptulose 7-phosphate + D-Glyceraldehyde 3-phosphate <=> D-Ribose 5-phosphate + D-Xylulose 5-phosphate. Reaction R01641 (Spea_0788), as in step 6 of module M00004.
12) D-Ribose 5-phosphate <=> D-Ribulose 5-phosphate. Reaction R01056 (Spea_0816), as in step 5 of module M00004.
13) From the product of step 11: D-Xylulose 5-phosphate <=> D-Ribulose 5-phosphate. Reaction R01529 (Spea_0244), as in step 4 of module M00004.
14) D-Ribulose 5-phosphate <=> D-Ribulose 1,5-bisphosphate. ATP + D-Ribulose 5-phosphate <=> ADP + D-Ribulose 1,5-bisphosphate (R01523, EC 2.7.1.19). Catalysed by phosphoribulokinase: Spea_3507.

De novo purine biosynthesis, PRPP + glutamine => IMP (module M00048, partly present):
1) 5-Phospho-alpha-D-ribose 1-diphosphate + L-Glutamine <=> 5-Phosphoribosylamine. 5-Phosphoribosylamine + Diphosphate + L-Glutamate <=> L-Glutamine + 5-Phospho-alpha-D-ribose 1-diphosphate + H2O (R01072, EC 2.4.2.14). Catalysed by amidophosphoribosyltransferase: Spea_1621.
2) 5-Phosphoribosylamine <=> 5'-Phosphoribosylglycinamide. ATP + 5-Phosphoribosylamine + Glycine <=> ADP + Orthophosphate + 5'-Phosphoribosylglycinamide (R04144, EC 6.3.4.13). Catalysed by phosphoribosylamine---glycine ligase: Spea_0431.
3) 5'-Phosphoribosylglycinamide <=> 5'-Phosphoribosyl-N-formylglycinamide. 10-Formyltetrahydrofolate + 5'-Phosphoribosylglycinamide <=> Tetrahydrofolate + 5'-Phosphoribosyl-N-formylglycinamide (R04325, EC 2.1.2.2). Catalysed by phosphoribosylglycinamide formyltransferase 1: Spea_2578. Alternatively: Formate + ATP + 5'-Phosphoribosylglycinamide <=> ADP + Orthophosphate + 5'-Phosphoribosyl-N-formylglycinamide (R06974, EC 6.3.1.21). Catalysed by phosphoribosylglycinamide formyltransferase 2: Spea_0871.
4) 5'-Phosphoribosyl-N-formylglycinamide <=> 2-(Formamido)-N1-(5'-phosphoribosyl)acetamidine. ATP + 5'-Phosphoribosyl-N-formylglycinamide + L-Glutamine + H2O <=> ADP + Orthophosphate + 2-(Formamido)-N1-(5'-phosphoribosyl)acetamidine + L-Glutamate (R04463, EC 6.3.5.3). Catalysed by phosphoribosylformylglycinamidine synthase: Spea_1317.
5) 2-(Formamido)-N1-(5'-phosphoribosyl)acetamidine <=> Aminoimidazole ribotide. ATP + 2-(Formamido)-N1-(5'-phosphoribosyl)acetamidine <=> ADP + Orthophosphate + Aminoimidazole ribotide (R04208, EC 6.3.3.1). Catalysed by phosphoribosylformylglycinamidine cyclo-ligase: Spea_2577.
6) Aminoimidazole ribotide <=> 5-Carboxyamino-1-(5-phospho-D-ribosyl)imidazole. Reaction R07404. No gene is listed for this step.
7) 5-Carboxyamino-1-(5-phospho-D-ribosyl)imidazole <=> 1-(5-Phospho-D-ribosyl)-5-amino-4-imidazolecarboxylate (R07405, EC 5.4.99.18). Catalysed by 5-(carboxyamino)imidazole ribonucleotide mutase: Spea_1211.
8) 1-(5-Phospho-D-ribosyl)-5-amino-4-imidazolecarboxylate <=> 1-(5'-Phosphoribosyl)-5-amino-4-(N-succinocarboxamide)-imidazole. ATP + 1-(5-Phospho-D-ribosyl)-5-amino-4-imidazolecarboxylate + L-Aspartate <=> ADP + Orthophosphate + 1-(5'-Phosphoribosyl)-5-amino-4-(N-succinocarboxamide)-imidazole (R04591, EC 6.3.2.6). Catalysed by phosphoribosylaminoimidazole-succinocarboxamide synthase: Spea_2464.
9) 1-(5'-Phosphoribosyl)-5-amino-4-(N-succinocarboxamide)-imidazole <=> 1-(5'-Phosphoribosyl)-5-amino-4-imidazolecarboxamide. 1-(5'-Phosphoribosyl)-5-amino-4-(N-succinocarboxamide)-imidazole <=> Fumarate + 1-(5'-Phosphoribosyl)-5-amino-4-imidazolecarboxamide (R04559, EC 4.3.2.2). Catalysed by adenylosuccinate lyase: Spea_2540.
10) 1-(5'-Phosphoribosyl)-5-amino-4-imidazolecarboxamide <=> 1-(5'-Phosphoribosyl)-5-formamido-4-imidazolecarboxamide. 10-Formyltetrahydrofolate + 1-(5'-Phosphoribosyl)-5-amino-4-imidazolecarboxamide <=> Tetrahydrofolate + 1-(5'-Phosphoribosyl)-5-formamido-4-imidazolecarboxamide (R04560, EC 2.1.2.3). Catalysed by phosphoribosylaminoimidazolecarboxamide formyltransferase / IMP cyclohydrolase: Spea_0432.
11) 1-(5'-Phosphoribosyl)-5-formamido-4-imidazolecarboxamide <=> IMP. IMP + H2O <=> 1-(5'-Phosphoribosyl)-5-formamido-4-imidazolecarboxamide (R01127, EC 3.5.4.10). Catalysed by phosphoribosylaminoimidazolecarboxamide formyltransferase / IMP cyclohydrolase: Spea_0432.

Reductive citrate cycle (Arnon-Buchanan cycle) (module M00173, partly present):
1) Acetyl-CoA <=> Pyruvate. Reaction R01196 or R10866. No gene is listed for this step.
2) Pyruvate <=> Phosphoenolpyruvate. ATP + Pyruvate + H2O <=> AMP + Phosphoenolpyruvate + Orthophosphate (R00199, EC 2.7.9.2). Catalysed by pyruvate, water dikinase: Spea_2549.
3) Phosphoenolpyruvate <=> Oxaloacetate. Orthophosphate + Oxaloacetate <=> H2O + Phosphoenolpyruvate + CO2 (R00345, EC 4.1.1.31). Catalysed by phosphoenolpyruvate carboxylase: Spea_0225.
4) Oxaloacetate <=> (S)-Malate. Reaction R00342 (Spea_0850), as in step 10 of module M00009.
5) (S)-Malate <=> Fumarate. Reaction R01082 (Spea_2038), as in step 9 of module M00009.
6) Fumarate <=> Succinate. Reaction R02164 (Spea_0394, Spea_1786, Spea_1787, Spea_1784, Spea_1785, Spea_0395, Spea_0392, Spea_0393), as in step 8 of module M00009.
7) Succinate <=> Succinyl-CoA. Reaction R00405 (Spea_1791, Spea_1790), as in step 7 of module M00009.
8) Succinyl-CoA <=> 2-Oxoglutarate. Reaction R01197. No gene is listed for this step.
9) 2-Oxoglutarate <=> Isocitrate. Reaction R00267 (Spea_2535), as in step 3 of module M00009.
10) Isocitrate <=> cis-Aconitate. Reaction R01900 (Spea_0425), as in step 2 of module M00009.
11) cis-Aconitate <=> Citrate. Reaction R01325 (Spea_0425), as in step 2 of module M00009.
12) Citrate <=> (3S)-Citryl-CoA. Reaction R01322. No gene is listed for this step.
13) (3S)-Citryl-CoA <=> Oxaloacetate + Acetyl-CoA. Reaction R00354. No gene is listed for this step.

C5 isoprenoid biosynthesis, non-mevalonate pathway (module M00096, partly present):
1) D-Glyceraldehyde 3-phosphate + Pyruvate <=> 1-Deoxy-D-xylulose 5-phosphate. Pyruvate + D-Glyceraldehyde 3-phosphate <=> 1-Deoxy-D-xylulose 5-phosphate + CO2 (R05636, EC 2.2.1.7). Catalysed by 1-deoxy-D-xylulose-5-phosphate synthase: Spea_2991.
2) 1-Deoxy-D-xylulose 5-phosphate <=> 2-C-Methyl-D-erythritol 4-phosphate. 2-C-Methyl-D-erythritol 4-phosphate + NADP+ <=> 1-Deoxy-D-xylulose 5-phosphate + NADPH + H+ (R05688, EC 1.1.1.267). Catalysed by 1-deoxy-D-xylulose-5-phosphate reductoisomerase: Spea_2879.
3) 2-C-Methyl-D-erythritol 4-phosphate <=> 4-(Cytidine 5'-diphospho)-2-C-methyl-D-erythritol. 2-C-Methyl-D-erythritol 4-phosphate + CTP <=> 4-(Cytidine 5'-diphospho)-2-C-methyl-D-erythritol + Diphosphate (R05633, EC 2.7.7.60). Catalysed by 2-C-methyl-D-erythritol 4-phosphate cytidylyltransferase: Spea_1187.
4) 4-(Cytidine 5'-diphospho)-2-C-methyl-D-erythritol <=> 2-Phospho-4-(cytidine 5'-diphospho)-2-C-methyl-D-erythritol. 4-(Cytidine 5'-diphospho)-2-C-methyl-D-erythritol + ATP <=> 2-Phospho-4-(cytidine 5'-diphospho)-2-C-methyl-D-erythritol + ADP (R05634, EC 2.7.1.148). Catalysed by 4-diphosphocytidyl-2-C-methyl-D-erythritol kinase: Spea_3129.
5) 2-Phospho-4-(cytidine 5'-diphospho)-2-C-methyl-D-erythritol <=> 2-C-Methyl-D-erythritol 2,4-cyclodiphosphate. 2-Phospho-4-(cytidine 5'-diphospho)-2-C-methyl-D-erythritol <=> 2-C-Methyl-D-erythritol 2,4-cyclodiphosphate + CMP (R05637, EC 4.6.1.12). Catalysed by 2-C-methyl-D-erythritol 2,4-cyclodiphosphate synthase: Spea_1188.
